Fructose and mannose metabolism in Escherichia coli 5412
Subsystem of AGORA2 Escherichia coli 5412, a genome-scale metabolic model of Escherichia coli 5412, version 2.01. It holds 32 reactions and 58 genes.

1. Alditol:NADP+ 1-oxidoreductase
   Glycitol + NADP+ <=> Aldose + H+ + NADPH  (cytosol)
   Genes: WP_001186359.1

2. Alditol:NAD+ 1-oxidoreductase
   Glycitol + NAD+ <=> Aldose + H+ + NADH  (cytosol)
   Genes: WP_001186359.1

3. alpha-D-Glucose:NADP+ 1-oxidoreductase
   NADP+ + D-glucitol <=> D-glucose + H+ + NADPH  (cytosol)
   Genes: WP_001186359.1

4. xylose isomerase, EC 5.3.1.5
   D-glucose <=> D-Fructose  (cytosol)
   Genes: (WP_000847825.1 or WP_001149589.1 or WP_000364232.1 or EC5412_RS04590) or (EC5412_RS02210 or WP_000789986.1)

5. D-Fructose 2-phosphate phosphatase
   beta-D-Fructose 2-phosphate + H2O <=> D-Fructose + H+ + phosphate  (cytosol)
   Genes: WP_001302045.1

6. Hexokinase (D-Fructose:ATP), EC 2.7.1.1, 2.7.1.4
   ATP + D-Fructose => ADP + D-Fructose 6-phosphate + H+  (cytosol)

7. ADP:D-fructose-6-phosphate 1-phosphotransferase
   ADP + D-Fructose 6-phosphate <=> AMP + D-Fructose 1,6-bisphosphate + H+  (cytosol)
   Genes: EC5412_RS03520 or WP_000621639.1 or WP_001384921.1

8. mannitol-1-phosphate 5-dehydrogenase, EC 1.1.1.17
   D-Mannitol 1-phosphate + NAD+ <=> D-Fructose 6-phosphate + H+ + NADH  (cytosol)
   Genes: (WP_071525045.1 or WP_000645403.1 or EC5412_RS04460) or (WP_000645403.1 or EC5412_RS04460 or WP_071525045.1)

9. Mannose-6-Phosphate Isomerase, EC 5.3.1.8
   D-Mannose 6-phosphate <=> D-Fructose 6-phosphate  (cytosol)
   Genes: WP_001170636.1 or EC5412_RS11950 or EC5412_RS12140 or EC5412_RS14840

10. sorbitol-6-phosphate dehydrogenase, EC 1.1.1.140
   NAD+ + D-Sorbitol 6-phosphate <=> D-Fructose 6-phosphate + H+ + NADH  (cytosol)
   Genes: (WP_001195421.1 or EC5412_RS08910 or EC5412_RS02235) or (EC5412_RS08910 or WP_001195421.1 or EC5412_RS02235)

11. Ketohexokinase, EC 2.7.1.3
   ATP + D-Fructose => ADP + D-Fructose 1-phosphate + H+  (cytosol)
   Genes: EC5412_RS02470

12. D-Fructose 1-Phosphate D-Glyceraldehyde-3-Phosphate-Lyase, EC 4.1.2.13
   D-Fructose 1-phosphate <=> Dihydroxyacetone phosphate + D-Glyceraldehyde  (cytosol)
   Genes: (EC5412_RS30555 or EC5412_RS07780) or WP_000440775.1

13. L-fuculose 1-phosphate aldolase, EC 4.1.2.17
   L-Fuculose 1-phosphate <=> Dihydroxyacetone phosphate + (S)-lactaldehyde  (cytosol)
   Genes: EC5412_RS08430 or EC5412_RS06805

14. Triokinase, EC 2.7.1.28
   ATP + D-Glyceraldehyde => ADP + Glyceraldehyde 3-phosphate + H+  (cytosol)
   Genes: WP_001301934.1 or WP_000706350.1 or EC5412_RS22120

15. alpha-D-mannosyl-3-phosphoglycerate phosphohydrolase
   2-(alpha-D-Mannosyl)-3-phosphoglycerate + H2O <=> H+ + 2(alpha-D-Mannosyl)-D-glycerate + phosphate  (cytosol)
   Genes: WP_000213425.1

16. ATP:erythritol 4-phosphotransferase
   ATP + Erythritol <=> ADP + D-Erythritol 4-phosphate  (cytosol)
   Genes: EC5412_RS02715 or WP_000136788.1

17. Fructose-2, 6-Bisphosphate 2-Phosphatase, EC 3.1.3.46
   beta-D-fructofuranose 2,6-bisphosphate(4-) + H2O => D-Fructose 6-phosphate + phosphate  (cytosol)
   Genes: EC5412_RS22320

18. L-fucose isomerase, EC 5.3.1.25
   L-fucose <=> L-fuculose  (cytosol)
   Genes: WP_001033899.1 or EC5412_RS08420

19. L-fuculokinase, EC 2.7.1.51
   ATP + L-fuculose => ADP + L-Fuculose 1-phosphate + H+  (cytosol)
   Genes: EC5412_RS08415 or WP_000808390.1

20. Fucokinase, EC 2.7.1.52
   ATP + L-fucose => ADP + L-Fucose 1-phosphate + H+  (cytosol)
   Genes: WP_000091263.1 or EC5412_RS11355

21. Hexokinase (D-Mannose:ATP), EC 2.7.1.1, 2.7.1.7
   ATP + D-Mannose => ADP + H+ + D-Mannose 6-phosphate  (cytosol)

22. Phosphomannomutase, EC 5.4.2.8
   D-Mannose 1-phosphate <=> D-Mannose 6-phosphate  (cytosol)
   Genes: EC5412_RS11955 or EC5412_RS12145

23. Mannose-1-Phosphate Guanylyltransferase (GDP), EC 2.7.7.22
   GDP + H+ + D-Mannose 1-phosphate => GDP-alpha-D-mannose(2-) + phosphate  (cytosol)
   Genes: (EC5412_RS11950 or EC5412_RS12140) or (EC5412_RS11950 or EC5412_RS12140)

24. GDP-D-Mannose Dehydratase, EC 4.2.1.47
   GDP-alpha-D-mannose(2-) => GDP-4-dehydro-6-deoxy-alpha-D-mannose(2-) + H2O  (cytosol)
   Genes: WP_000048190.1 or EC5412_RS11930 or EC5412_RS12125 or WP_000169624.1

25. GDP-L-Fucose Synthase, EC 1.1.1.271
   GDP-4-dehydro-6-deoxy-alpha-D-mannose(2-) + H+ + NADPH => GDP-L-fucose(2-) + NADP+  (cytosol)
   Genes: EC5412_RS12130 or EC5412_RS11935

26. Alpha-galactosidase (EC 3.2.1.22)
   H2O + mannotriose (beta-1,4) <=> D-Galactose + Melibiose  (cytosol)
   Genes: EC5412_RS01580

27. mannitol 1 phosphatase
   H2O + D-Mannitol 1-phosphate => D-Mannitol + phosphate  (cytosol)
   Genes: EC5412_RS19050

28. L-rhamnose isomerase, EC 5.3.1.14
   L-Rhamnose <=> L-Rhamnulose  (cytosol)
   Genes: (EC5412_RS02825 or WP_001301857.1) or (EC5412_RS02825 or WP_001301857.1)

29. rhamnulokinase, EC 2.7.1.5
   ATP + L-Rhamnulose => ADP + H+ + L-Rhamnulose 1-phosphate  (cytosol)
   Genes: EC5412_RS02820 or WP_000144081.1

30. salicylaldehyde:NAD+ oxidoreductase
   H2O + NAD+ + Salicylaldehyde <=> 2 H+ + NADH + Salicylic acid, o-Hydroxybenzoic acid  (cytosol)
   Genes: EC5412_RS05445 or WP_000799956.1

31. L-sorbose 1-phosphate reductase, EC 1.1.1.-
   NADPH + L-Sorbose 1-phosphate <=> NADP+ + D-Sorbitol 6-phosphate  (cytosol)
   Genes: WP_000858575.1 or EC5412_RS02260

32. Xylitol:NADP+ oxidoreductase, EC 1.1.1.179
   NADP+ + xylitol <=> H+ + NADPH + aldehydo-D-xylose  (cytosol)
   Genes: WP_001186359.1

Genes: EC5412_RS03520, WP_000621639.1, WP_001384921.1, WP_001186359.1, WP_000213425.1, WP_001302045.1, EC5412_RS02715, WP_000136788.1, EC5412_RS30555, EC5412_RS07780, WP_000440775.1, EC5412_RS22320, WP_001033899.1, EC5412_RS08420, EC5412_RS08415, WP_000808390.1, EC5412_RS08430, EC5412_RS06805, WP_000091263.1, EC5412_RS11355, EC5412_RS12130, EC5412_RS11935, WP_000048190.1, EC5412_RS11930, EC5412_RS12125, WP_000169624.1, EC5412_RS02470, WP_071525045.1, WP_000645403.1, EC5412_RS04460, EC5412_RS11950, EC5412_RS12140, WP_001170636.1, EC5412_RS14840, EC5412_RS01580, EC5412_RS19050, EC5412_RS11955, EC5412_RS12145, EC5412_RS02825, WP_001301857.1, EC5412_RS02820, WP_000144081.1, WP_001195421.1, EC5412_RS08910, EC5412_RS02235, EC5412_RS05445, WP_000799956.1, WP_000858575.1, EC5412_RS02260, WP_001301934.1, WP_000706350.1, EC5412_RS22120, WP_000847825.1, WP_001149589.1, WP_000364232.1, EC5412_RS04590, EC5412_RS02210, WP_000789986.1